One subsystem of blankName (saracardoso/Metabolic_Models), a genome-scale metabolic model of Homo sapiens: 4034 reactions and 586 genes (part 8 of 21).

1139. MAR05751
   isoleucine [cytosol] + Na+ [extracellular] + proline [extracellular] => isoleucine [extracellular] + Na+ [cytosol] + proline [cytosol]
   Genes: SLC7A6
   Evidence: PMID 14770309, 14770310 Closed in the default model.

1140. MAR05826
   homoserine [cytosol] + isoleucine [extracellular] + Na+ [extracellular] => homoserine [extracellular] + isoleucine [cytosol] + Na+ [cytosol]
   Genes: SLC7A6
   Evidence: PMID 14770309, 14770310 Closed in the default model.

1141. MAR06379
   homoserine [extracellular] + Na+ [extracellular] => homoserine [cytosol] + Na+ [cytosol]
   Genes: SLC7A2 or SLC7A1 or SLC7A3
   Evidence: PMID 12845534, 10823827, 11452978, 15632147 Closed in the default model.

1142. MAR05921
   homoserine [cytosol] + lysine [extracellular] => homoserine [extracellular] + lysine [cytosol]
   Genes: SLC7A9 and SLC7A6 and SLC3A1
   Evidence: PMID 14770309, 14770310 Closed in the default model.

1143. MAR06383
   H+ [cytosol] + homoserine [extracellular] + Na+ [extracellular] => H+ [extracellular] + homoserine [cytosol] + Na+ [cytosol]
   Genes: SLC7A2 or SLC7A1 or SLC7A3
   Evidence: PMID 12845534 Closed in the default model.

1144. MAR05953
   homoserine [cytosol] + ornithine [extracellular] => homoserine [extracellular] + ornithine [cytosol]
   Genes: SLC7A9 and SLC7A6 and SLC3A1
   Evidence: PMID 14770309, 14770310 Closed in the default model.

1145. MAR05844
   Na+ [extracellular] + ornithine [cytosol] + serine [extracellular] => Na+ [cytosol] + ornithine [extracellular] + serine [cytosol]
   Genes: SLC7A6
   Evidence: PMID 14770309, 14770310 Closed in the default model.

1146. MAR05094
   ornithine [extracellular] => ornithine [cytosol]
   Genes: SLC7A2 or SLC38A4 or SLC7A1 or SLC7A3
   Evidence: PMID 14770310, 11004451, 15465786, 16082501, 17466261, 7718542, 10049700, 10072483, 10391915, 10574970, 11311135, 11389679, 11557028, 11564694, 11742812, 11827462, 12117417, 12824232, 14574404, 7690540, 9751058, 9759917, 12883891, 16288981, 1904693, 4424190, 6432599, 9868191 Closed in the default model.

1147. MAR05849
   methionine [extracellular] + Na+ [extracellular] + ornithine [cytosol] => methionine [cytosol] + Na+ [cytosol] + ornithine [extracellular]
   Genes: SLC7A6
   Evidence: PMID 14770309, 14770310 Closed in the default model.

1148. MAR05519
   methionine [cytosol] + valine [extracellular] <=> methionine [extracellular] + valine [cytosol]
   Genes: SLC7A5
   Evidence: PMID 14770309, 14770310

1149. MAR05520
   methionine [cytosol] + threonine [extracellular] <=> methionine [extracellular] + threonine [cytosol]
   Genes: SLC7A5
   Evidence: PMID 14770309, 14770310

1150. MAR05650
   methionine [extracellular] + Na+ [extracellular] + serine [cytosol] => methionine [cytosol] + Na+ [cytosol] + serine [extracellular]
   Genes: SLC7A6 or SLC7A5
   Evidence: PMID 14770309, 14770310

1151. MAR05635
   methionine [cytosol] + Na+ [extracellular] + serine [extracellular] => methionine [extracellular] + Na+ [cytosol] + serine [cytosol]
   Genes: SLC7A6 or SLC7A5
   Evidence: PMID 14770309, 14770310

1152. MAR05651
   methionine [extracellular] + Na+ [extracellular] + tryptophan [cytosol] => methionine [cytosol] + Na+ [cytosol] + tryptophan [extracellular]
   Genes: SLC7A6 or SLC7A5
   Evidence: PMID 14770309, 14770310

1153. MAR05666
   methionine [cytosol] + Na+ [extracellular] + tryptophan [extracellular] => methionine [extracellular] + Na+ [cytosol] + tryptophan [cytosol]
   Genes: SLC7A6 or SLC7A5
   Evidence: PMID 14770309, 14770310

1154. MAR05652
   methionine [extracellular] + Na+ [extracellular] + phenylalanine [cytosol] => methionine [cytosol] + Na+ [cytosol] + phenylalanine [extracellular]
   Genes: SLC7A6 or SLC7A5
   Evidence: PMID 14770309, 14770310

1155. MAR05681
   methionine [cytosol] + Na+ [extracellular] + phenylalanine [extracellular] => methionine [extracellular] + Na+ [cytosol] + phenylalanine [cytosol]
   Genes: SLC7A6
   Evidence: PMID 14770309, 14770310 Closed in the default model.

1156. MAR05653
   methionine [extracellular] + Na+ [extracellular] + tyrosine [cytosol] => methionine [cytosol] + Na+ [cytosol] + tyrosine [extracellular]
   Genes: SLC7A6 or SLC7A5
   Evidence: PMID 14770309, 14770310

1157. MAR05696
   methionine [cytosol] + Na+ [extracellular] + tyrosine [extracellular] => methionine [extracellular] + Na+ [cytosol] + tyrosine [cytosol]
   Genes: SLC7A6
   Evidence: PMID 14770309, 14770310 Closed in the default model.

1158. MAR05655
   leucine [cytosol] + methionine [extracellular] + Na+ [extracellular] => leucine [extracellular] + methionine [cytosol] + Na+ [cytosol]
   Genes: SLC7A6 or SLC7A5
   Evidence: PMID 14770309, 14770310

1159. MAR05725
   leucine [extracellular] + Na+ [extracellular] + serine [cytosol] => leucine [cytosol] + Na+ [cytosol] + serine [extracellular]
   Genes: SLC7A6
   Evidence: PMID 14770309, 14770310 Closed in the default model.

1160. MAR05640
   leucine [cytosol] + Na+ [extracellular] + serine [extracellular] => leucine [extracellular] + Na+ [cytosol] + serine [cytosol]
   Genes: SLC7A6 or SLC7A5
   Evidence: PMID 14770309, 14770310

1161. MAR05726
   leucine [extracellular] + methionine [cytosol] + Na+ [extracellular] => leucine [cytosol] + methionine [extracellular] + Na+ [cytosol]
   Genes: SLC7A6
   Evidence: PMID 14770309, 14770310 Closed in the default model.

1162. MAR05670
   leucine [cytosol] + Na+ [extracellular] + tryptophan [extracellular] => leucine [extracellular] + Na+ [cytosol] + tryptophan [cytosol]
   Genes: SLC7A6 or SLC7A5
   Evidence: PMID 14770309, 14770310

1163. MAR05727
   leucine [extracellular] + Na+ [extracellular] + tryptophan [cytosol] => leucine [cytosol] + Na+ [cytosol] + tryptophan [extracellular]
   Genes: SLC7A6
   Evidence: PMID 14770309, 14770310 Closed in the default model.

1164. MAR05685
   leucine [cytosol] + Na+ [extracellular] + phenylalanine [extracellular] => leucine [extracellular] + Na+ [cytosol] + phenylalanine [cytosol]
   Genes: SLC7A6
   Evidence: PMID 14770309, 14770310 Closed in the default model.

1165. MAR05728
   leucine [extracellular] + Na+ [extracellular] + phenylalanine [cytosol] => leucine [cytosol] + Na+ [cytosol] + phenylalanine [extracellular]
   Genes: SLC7A6
   Evidence: PMID 14770309, 14770310 Closed in the default model.

1166. MAR05700
   leucine [cytosol] + Na+ [extracellular] + tyrosine [extracellular] => leucine [extracellular] + Na+ [cytosol] + tyrosine [cytosol]
   Genes: SLC7A6
   Evidence: PMID 14770309, 14770310 Closed in the default model.

1167. MAR05729
   leucine [extracellular] + Na+ [extracellular] + tyrosine [cytosol] => leucine [cytosol] + Na+ [cytosol] + tyrosine [extracellular]
   Genes: SLC7A6
   Evidence: PMID 14770309, 14770310 Closed in the default model.

1168. MAR05746
   leucine [cytosol] + Na+ [extracellular] + proline [extracellular] => leucine [extracellular] + Na+ [cytosol] + proline [cytosol]
   Genes: SLC7A6
   Evidence: PMID 14770309, 14770310 Closed in the default model.

1169. MAR05731
   leucine [extracellular] + Na+ [extracellular] + proline [cytosol] => leucine [cytosol] + Na+ [cytosol] + proline [extracellular]
   Genes: SLC7A6
   Evidence: PMID 14770309, 14770310 Closed in the default model.

1170. MAR05776
   leucine [cytosol] + Na+ [extracellular] + valine [extracellular] => leucine [extracellular] + Na+ [cytosol] + valine [cytosol]
   Genes: SLC7A6
   Evidence: PMID 14770309, 14770310 Closed in the default model.

1171. MAR05733
   leucine [extracellular] + Na+ [extracellular] + valine [cytosol] => leucine [cytosol] + Na+ [cytosol] + valine [extracellular]
   Genes: SLC7A6
   Evidence: PMID 14770309, 14770310 Closed in the default model.

1172. MAR05791
   leucine [cytosol] + Na+ [extracellular] + threonine [extracellular] => leucine [extracellular] + Na+ [cytosol] + threonine [cytosol]
   Genes: SLC7A6
   Evidence: PMID 14770309, 14770310 Closed in the default model.

1173. MAR05734
   leucine [extracellular] + Na+ [extracellular] + threonine [cytosol] => leucine [cytosol] + Na+ [cytosol] + threonine [extracellular]
   Genes: SLC7A6
   Evidence: PMID 14770309, 14770310 Closed in the default model.

1174. MAR05916
   leucine [cytosol] + lysine [extracellular] => leucine [extracellular] + lysine [cytosol]
   Genes: SLC7A9 and SLC7A6 and SLC3A1
   Evidence: PMID 14770309, 14770310 Closed in the default model.

1175. MAR05874
   leucine [extracellular] + Na+ [extracellular] + ornithine [cytosol] => leucine [cytosol] + Na+ [cytosol] + ornithine [extracellular]
   Genes: SLC7A6
   Evidence: PMID 14770309, 14770310 Closed in the default model.

1176. MAR05948
   leucine [cytosol] + ornithine [extracellular] => leucine [extracellular] + ornithine [cytosol]
   Genes: SLC7A9 and SLC7A6 and SLC3A1
   Evidence: PMID 14770309, 14770310 Closed in the default model.

1177. MAR09595
   chloride [extracellular] + leucine [extracellular] + 2 Na+ [extracellular] => chloride [cytosol] + leucine [cytosol] + 2 Na+ [cytosol]
   Genes: SLC6A9 or SLC6A14 Closed in the default model.

1178. MAR05109
   leucine [cytosol] + H+ [inner mitochondria] => H+ [mitochondria] + leucine [mitochondria] Closed in the default model.

1179. Transport of L-Leucine, Mitochondrial, EC 1.1.1.28
   leucine [cytosol] <=> leucine [mitochondria]
   Evidence: PMID 11004451

1180. Transport of 3, 4-Dihydroxy-L-Phenylalanine by Lat1 in Association with 4F2Hc, Across the Apical Surface of the Membranes
   L-dopa [extracellular] + leucine [cytosol] => L-dopa [cytosol] + leucine [extracellular]
   Genes: SLC7A5 and SLC3A2
   Evidence: PMID 19035290, 12634921, 11901210

1181. MAR08081
   L-dopa [cytosol] => L-dopa [extracellular]
   Genes: SLC16A10 Closed in the default model.

1182. Transport of L-Kynurenine, EC 5.1.3.1
   leucine [cytosol] + kynurenine [extracellular] <=> kynurenine [cytosol] + leucine [extracellular]
   Genes: SLC43A1

1183. Transport of L-Kynurenine
   phenylalanine [cytosol] + kynurenine [extracellular] <=> kynurenine [cytosol] + phenylalanine [extracellular]
   Genes: SLC7A8

1184. MAR05319
   Na+ [extracellular] + phenylalanine [extracellular] => Na+ [cytosol] + phenylalanine [cytosol]
   Genes: SLC7A2 or SLC38A1 or SLC38A2 or SLC38A4 or SLC7A1 or SLC7A3 or SLC6A19 or SLC6A14 Closed in the default model.

1185. MAR05082
   phenylalanine [cytosol] => phenylalanine [extracellular]
   Genes: (SLC7A8 and SLC3A2) or SLC7A2 or SLC7A5 or SLC16A10 or SLC36A1 or SLC7A1 or SLC43A1 or SLC7A7 or SLC7A3 or SLC43A2
   Evidence: PMID 12930836, 16288981, 911815, 10049700, 10574970, 11389679, 11557028, 11564694, 12824232, 14574404 Closed in the default model.

1186. MAR05502
   phenylalanine [cytosol] + serine [extracellular] <=> phenylalanine [extracellular] + serine [cytosol]
   Genes: SLC7A5
   Evidence: PMID 14770309, 14770310

1187. MAR05523
   phenylalanine [cytosol] + tryptophan [extracellular] <=> phenylalanine [extracellular] + tryptophan [cytosol]
   Genes: SLC7A5
   Evidence: PMID 14770309, 14770310

1188. MAR05680
   Na+ [extracellular] + phenylalanine [extracellular] + serine [cytosol] => Na+ [cytosol] + phenylalanine [cytosol] + serine [extracellular]
   Genes: SLC7A6
   Evidence: PMID 14770309, 14770310 Closed in the default model.

1189. MAR05533
   phenylalanine [cytosol] + tyrosine [extracellular] => phenylalanine [extracellular] + tyrosine [cytosol]
   Genes: SLC7A5 or ABCA1
   Evidence: PMID 14770309, 14770310 Closed in the default model.

1190. MAR05682
   Na+ [extracellular] + phenylalanine [extracellular] + tryptophan [cytosol] => Na+ [cytosol] + phenylalanine [cytosol] + tryptophan [extracellular]
   Genes: SLC7A6
   Evidence: PMID 14770309, 14770310 Closed in the default model.

1191. MAR05536
   phenylalanine [cytosol] + proline [extracellular] => phenylalanine [extracellular] + proline [cytosol]
   Genes: SLC7A5 or ABCA1
   Evidence: PMID 14770309, 14770310 Closed in the default model.

1192. MAR05683
   Na+ [extracellular] + phenylalanine [extracellular] + tyrosine [cytosol] => Na+ [cytosol] + phenylalanine [cytosol] + tyrosine [extracellular]
   Genes: SLC7A6
   Evidence: PMID 14770309, 14770310 Closed in the default model.

1193. MAR05538
   phenylalanine [cytosol] + valine [extracellular] => phenylalanine [extracellular] + valine [cytosol]
   Genes: SLC7A5 or ABCA1
   Evidence: PMID 14770309, 14770310 Closed in the default model.

1194. MAR05686
   Na+ [extracellular] + phenylalanine [extracellular] + proline [cytosol] => Na+ [cytosol] + phenylalanine [cytosol] + proline [extracellular]
   Genes: SLC7A6
   Evidence: PMID 14770309, 14770310 Closed in the default model.

1195. MAR05539
   phenylalanine [cytosol] + threonine [extracellular] => phenylalanine [extracellular] + threonine [cytosol]
   Genes: SLC7A5 or ABCA1
   Evidence: PMID 14770309, 14770310 Closed in the default model.

1196. MAR05688
   Na+ [extracellular] + phenylalanine [extracellular] + valine [cytosol] => Na+ [cytosol] + phenylalanine [cytosol] + valine [extracellular]
   Genes: SLC7A6
   Evidence: PMID 14770309, 14770310 Closed in the default model.

1197. MAR05637
   Na+ [extracellular] + phenylalanine [cytosol] + serine [extracellular] => Na+ [cytosol] + phenylalanine [extracellular] + serine [cytosol]
   Genes: SLC7A6 or SLC7A5
   Evidence: PMID 14770309, 14770310

1198. MAR05689
   Na+ [extracellular] + phenylalanine [extracellular] + threonine [cytosol] => Na+ [cytosol] + phenylalanine [cytosol] + threonine [extracellular]
   Genes: SLC7A6
   Evidence: PMID 14770309, 14770310 Closed in the default model.

1199. MAR05667
   Na+ [extracellular] + phenylalanine [cytosol] + tryptophan [extracellular] => Na+ [cytosol] + phenylalanine [extracellular] + tryptophan [cytosol]
   Genes: SLC7A6 or SLC7A5
   Evidence: PMID 14770309, 14770310

1200. MAR05859
   Na+ [extracellular] + ornithine [cytosol] + phenylalanine [extracellular] => Na+ [cytosol] + ornithine [extracellular] + phenylalanine [cytosol]
   Genes: SLC7A6
   Evidence: PMID 14770309, 14770310 Closed in the default model.

1201. MAR05942
   ornithine [extracellular] + serine [cytosol] => ornithine [cytosol] + serine [extracellular]
   Genes: SLC7A9 and SLC7A6 and SLC3A1
   Evidence: PMID 14770309, 14770310 Closed in the default model.

1202. MAR05854
   Na+ [extracellular] + ornithine [cytosol] + tryptophan [extracellular] => Na+ [cytosol] + ornithine [extracellular] + tryptophan [cytosol]
   Genes: SLC7A6
   Evidence: PMID 14770309, 14770310 Closed in the default model.

1203. MAR05943
   methionine [cytosol] + ornithine [extracellular] => methionine [extracellular] + ornithine [cytosol]
   Genes: SLC7A9 and SLC7A6 and SLC3A1
   Evidence: PMID 14770309, 14770310 Closed in the default model.

1204. MAR05656
   methionine [extracellular] + Na+ [extracellular] + proline [cytosol] => methionine [cytosol] + Na+ [cytosol] + proline [extracellular]
   Genes: SLC7A6 or SLC7A5
   Evidence: PMID 14770309, 14770310

1205. MAR05741
   methionine [cytosol] + Na+ [extracellular] + proline [extracellular] => methionine [extracellular] + Na+ [cytosol] + proline [cytosol]
   Genes: SLC7A6
   Evidence: PMID 14770309, 14770310 Closed in the default model.

1206. MAR05658
   methionine [extracellular] + Na+ [extracellular] + valine [cytosol] => methionine [cytosol] + Na+ [cytosol] + valine [extracellular]
   Genes: SLC7A6 or SLC7A5
   Evidence: PMID 14770309, 14770310

1207. MAR05771
   methionine [cytosol] + Na+ [extracellular] + valine [extracellular] => methionine [extracellular] + Na+ [cytosol] + valine [cytosol]
   Genes: SLC7A6
   Evidence: PMID 14770309, 14770310 Closed in the default model.

1208. MAR05659
   methionine [extracellular] + Na+ [extracellular] + threonine [cytosol] => methionine [cytosol] + Na+ [cytosol] + threonine [extracellular]
   Genes: SLC7A6 or SLC7A5
   Evidence: PMID 14770309, 14770310

1209. MAR05786
   methionine [cytosol] + Na+ [extracellular] + threonine [extracellular] => methionine [extracellular] + Na+ [cytosol] + threonine [cytosol]
   Genes: SLC7A6
   Evidence: PMID 14770309, 14770310 Closed in the default model.

1210. MAR09597
   chloride [extracellular] + methionine [extracellular] + 2 Na+ [extracellular] => chloride [cytosol] + methionine [cytosol] + 2 Na+ [cytosol]
   Genes: SLC6A9 or SLC6A14 Closed in the default model.

1211. MAR05112
   methionine [cytosol] => methionine [mitochondria]
   Evidence: PMID 911815, 12930836, 16288981 Closed in the default model.

1212. Methionine Transport by B0At3
   chloride [extracellular] + methionine [extracellular] + Na+ [extracellular] => chloride [cytosol] + methionine [cytosol] + Na+ [cytosol]
   Genes: CLTRN and SLC6A18 Closed in the default model.

1213. MAR05509
   serine [cytosol] + threonine [extracellular] <=> serine [extracellular] + threonine [cytosol]
   Genes: SLC7A5
   Evidence: PMID 14770309, 14770310

1214. MAR05079
   serine [extracellular] => serine [cytosol]
   Genes: (SLC7A8 and SLC3A2) or SLC7A2 or SLC7A5 or SLC36A1 or SLC7A10 or SLC7A1 or SLC43A1 or SLC7A7 or SLC7A3 or SLC43A2
   Evidence: PMID 12930836, 16288981, 911815, 10049700, 10574970, 11389679, 11557028, 11564694, 12824232, 14574404 Closed in the default model.

1215. MAR05501
   serine [cytosol] + tryptophan [extracellular] <=> serine [extracellular] + tryptophan [cytosol]
   Genes: SLC7A5
   Evidence: PMID 14770309, 14770310

1216. MAR05503
   serine [cytosol] + tyrosine [extracellular] <=> serine [extracellular] + tyrosine [cytosol]
   Genes: SLC7A5
   Evidence: PMID 14770309, 14770310

1217. MAR05508
   serine [cytosol] + valine [extracellular] <=> serine [extracellular] + valine [cytosol]
   Genes: SLC7A5
   Evidence: PMID 14770309, 14770310

1218. MAR05636
   Na+ [extracellular] + serine [extracellular] + tryptophan [cytosol] => Na+ [cytosol] + serine [cytosol] + tryptophan [extracellular]
   Genes: SLC7A6 or SLC7A5
   Evidence: PMID 14770309, 14770310

1219. MAR05665
   Na+ [extracellular] + serine [cytosol] + tryptophan [extracellular] => Na+ [cytosol] + serine [extracellular] + tryptophan [cytosol]
   Genes: SLC7A6 or SLC7A5
   Evidence: PMID 14770309, 14770310

1220. MAR05638
   Na+ [extracellular] + serine [extracellular] + tyrosine [cytosol] => Na+ [cytosol] + serine [cytosol] + tyrosine [extracellular]
   Genes: SLC7A6 or SLC7A5
   Evidence: PMID 14770309, 14770310

1221. MAR05695
   Na+ [extracellular] + serine [cytosol] + tyrosine [extracellular] => Na+ [cytosol] + serine [extracellular] + tyrosine [cytosol]
   Genes: SLC7A6
   Evidence: PMID 14770309, 14770310 Closed in the default model.

1222. MAR05641
   Na+ [extracellular] + proline [cytosol] + serine [extracellular] => Na+ [cytosol] + proline [extracellular] + serine [cytosol]
   Genes: SLC7A6 or SLC7A5
   Evidence: PMID 14770309, 14770310

1223. MAR05544
   proline [cytosol] + tyrosine [extracellular] <=> proline [extracellular] + tyrosine [cytosol]
   Genes: SLC7A5
   Evidence: PMID 14770309, 14770310

1224. MAR05564
   proline [cytosol] + valine [extracellular] <=> proline [extracellular] + valine [cytosol]
   Genes: SLC7A5
   Evidence: PMID 14770309, 14770310

1225. MAR05565
   proline [cytosol] + threonine [extracellular] <=> proline [extracellular] + threonine [cytosol]
   Genes: SLC7A5
   Evidence: PMID 14770309, 14770310

1226. MAR05740
   Na+ [extracellular] + proline [extracellular] + serine [cytosol] => Na+ [cytosol] + proline [cytosol] + serine [extracellular]
   Genes: SLC7A6
   Evidence: PMID 14770309, 14770310 Closed in the default model.

1227. MAR05527
   proline [cytosol] + tryptophan [extracellular] => proline [extracellular] + tryptophan [cytosol]
   Genes: SLC7A5 or ABCA1
   Evidence: PMID 14770309, 14770310 Closed in the default model.

1228. MAR05742
   Na+ [extracellular] + proline [extracellular] + tryptophan [cytosol] => Na+ [cytosol] + proline [cytosol] + tryptophan [extracellular]
   Genes: SLC7A6
   Evidence: PMID 14770309, 14770310 Closed in the default model.

1229. MAR05671
   Na+ [extracellular] + proline [cytosol] + tryptophan [extracellular] => Na+ [cytosol] + proline [extracellular] + tryptophan [cytosol]
   Genes: SLC7A6 or SLC7A5
   Evidence: PMID 14770309, 14770310

1230. MAR05743
   Na+ [extracellular] + phenylalanine [cytosol] + proline [extracellular] => Na+ [cytosol] + phenylalanine [extracellular] + proline [cytosol]
   Genes: SLC7A6
   Evidence: PMID 14770309, 14770310 Closed in the default model.

1231. Transport of L-Phenylalanine by Atb0 Transporter
   chloride [extracellular] + 2 Na+ [extracellular] + phenylalanine [extracellular] => chloride [cytosol] + 2 Na+ [cytosol] + phenylalanine [cytosol]
   Genes: SLC6A14
   Evidence: PMID 18195088 Closed in the default model.

1232. MAR05698
   Na+ [extracellular] + phenylalanine [cytosol] + tyrosine [extracellular] => Na+ [cytosol] + phenylalanine [extracellular] + tyrosine [cytosol]
   Genes: SLC7A6
   Evidence: PMID 14770309, 14770310 Closed in the default model.

1233. Transport of Phenylalanine by Y+Lat1 Or Y+Lat2 with Symport of H
   arginine [cytosol] + H+ [extracellular] + phenylalanine [extracellular] => arginine [extracellular] + H+ [cytosol] + phenylalanine [cytosol]
   Genes: (SLC7A6 and SLC3A2) or (SLC7A7 and SLC3A2)
   Evidence: PMID 11546643, 18195088

1234. MAR05773
   Na+ [extracellular] + phenylalanine [cytosol] + valine [extracellular] => Na+ [cytosol] + phenylalanine [extracellular] + valine [cytosol]
   Genes: SLC7A6
   Evidence: PMID 14770309, 14770310 Closed in the default model.

1235. Phenylalanine Transport by B0At3
   chloride [extracellular] + Na+ [extracellular] + phenylalanine [extracellular] => chloride [cytosol] + Na+ [cytosol] + phenylalanine [cytosol]
   Genes: CLTRN and SLC6A18 Closed in the default model.

1236. MAR05788
   Na+ [extracellular] + phenylalanine [cytosol] + threonine [extracellular] => Na+ [cytosol] + phenylalanine [extracellular] + threonine [cytosol]
   Genes: SLC7A6
   Evidence: PMID 14770309, 14770310 Closed in the default model.

1237. Transport of Methyl-Histidine by System L Transport (Lat2), EC 3.1.1.4
   phenylalanine [cytosol] + 3-Methylhistidine [extracellular] <=> phenylalanine [extracellular] + 3-Methylhistidine [cytosol]
   Evidence: PMID 2506342

1238. Transport of Methyl-Histidine by System N Transport, EC 3.1.1.4
   Na+ [cytosol] + 3-Methylhistidine [cytosol] => Na+ [extracellular] + 3-Methylhistidine [extracellular]
   Evidence: PMID 2506342 Closed in the default model.

1239. Transport of Methyl-Histidine by System L Transport (Lat1), EC 3.1.1.4
   leucine [cytosol] + 3-Methylhistidine [extracellular] => leucine [extracellular] + 3-Methylhistidine [cytosol]
   Evidence: PMID 2506342 Closed in the default model.

1240. Leucine Transport by B0At3
   chloride [extracellular] + leucine [extracellular] + Na+ [extracellular] => chloride [cytosol] + leucine [cytosol] + Na+ [cytosol]
   Genes: CLTRN and SLC6A18 Closed in the default model.

1241. Transport of L-Cystine in Exchange of L-Leucine by B0, +At Transporter
   cystine [extracellular] + leucine [cytosol] => cystine [cytosol] + leucine [extracellular]
   Genes: SLC7A9 and SLC3A1
   Evidence: PMID 10958334, 19184091, 18195088, 11546643 Closed in the default model.

1242. Transport of 3-O-Methyldopa
   leucine [cytosol] + 3-O-methyldopa [extracellular] <=> 3-O-methyldopa [cytosol] + leucine [extracellular]
   Evidence: PMID 2095572

1243. Transport of 3-Methoxy-Tyrosine into Mitochondrial
   3-O-methyldopa [cytosol] => 3-O-methyldopa [mitochondria] Closed in the default model.

1244. Hydrolysis of Leucylleucine
   H2O + Leucylleucine <=> 2 leucine  (cytosol)
   Genes: LAP3
   Evidence: PMID 1908238, 1931152

1245. MAR05530
   threonine [cytosol] + tryptophan [extracellular] => threonine [extracellular] + tryptophan [cytosol]
   Genes: SLC7A5 or ABCA1
   Evidence: PMID 14770309, 14770310 Closed in the default model.

1246. MAR05091
   threonine [extracellular] => threonine [cytosol]
   Genes: (SLC7A8 and SLC3A2) or SLC7A2 or SLC7A5 or SLC36A1 or SLC7A10 or SLC7A1 or SLC43A1 or SLC7A7 or SLC7A3 or SLC43A2
   Evidence: PMID 12930836, 16288981, 911815, 10049700, 10574970, 11389679, 11557028, 11564694, 12824232, 14574404 Closed in the default model.

1247. MAR05547
   threonine [cytosol] + tyrosine [extracellular] <=> threonine [extracellular] + tyrosine [cytosol]
   Genes: SLC7A5 or SLC4A5
   Evidence: PMID 14770309, 14770310

1248. MAR05326
   Na+ [extracellular] + threonine [extracellular] => Na+ [cytosol] + threonine [cytosol]
   Genes: SLC6A15 or SLC38A1 or SLC38A2 or SLC38A4 or SLC6A14
   Evidence: PMID 12845534, 10823827, 11452978, 15632147 Closed in the default model.

1249. MAR05572
   threonine [cytosol] + valine [extracellular] <=> threonine [extracellular] + valine [cytosol]
   Genes: SLC7A5
   Evidence: PMID 14770309, 14770310

1250. MAR05785
   Na+ [extracellular] + serine [cytosol] + threonine [extracellular] => Na+ [cytosol] + serine [extracellular] + threonine [cytosol]
   Genes: SLC7A6 or SLC1A5 or SLC1A4
   Evidence: PMID 14770309, 14770310

1251. MAR05643
   Na+ [extracellular] + serine [extracellular] + valine [cytosol] => Na+ [cytosol] + serine [cytosol] + valine [extracellular]
   Genes: SLC7A6 or SLC7A5
   Evidence: PMID 14770309, 14770310

1252. MAR05770
   Na+ [extracellular] + serine [cytosol] + valine [extracellular] => Na+ [cytosol] + serine [extracellular] + valine [cytosol]
   Genes: SLC7A6
   Evidence: PMID 14770309, 14770310 Closed in the default model.

1253. MAR05644
   Na+ [extracellular] + serine [extracellular] + threonine [cytosol] => Na+ [cytosol] + serine [cytosol] + threonine [extracellular]
   Genes: SLC7A6 or SLC1A5 or SLC1A4
   Evidence: PMID 14770309, 14770310

1254. MAR08687
   cystine [extracellular] + serine [cytosol] => cystine [cytosol] + serine [extracellular]
   Genes: SLC7A9 and SLC7A6 and SLC3A1 Closed in the default model.

1255. MAR06374
   H+ [extracellular] + serine [extracellular] => H+ [cytosol] + serine [cytosol]
   Genes: SLC36A1 or SLC36A4 or SLC36A3 or SLC36A2
   Evidence: PMID 12748860 Closed in the default model.

1256. MAR05114
   serine [cytosol] => serine [mitochondria]
   Genes: SFXN1 or SFXN3
   Evidence: PMID 30442778

1257. MAR04468
   serine [cytosol] => serine [peroxisome] Closed in the default model.

1258. MAR06375
   Na+ [extracellular] + serine [extracellular] => Na+ [cytosol] + serine [cytosol]
   Genes: SLC6A15 or SLC38A1 or SLC38A2 or SLC38A4 or SLC6A19 or SLC6A14
   Evidence: PMID 12845534, 10823827, 11452978, 15632147 Closed in the default model.

1259. MAR06381
   H+ [cytosol] + Na+ [extracellular] + serine [extracellular] => H+ [extracellular] + Na+ [cytosol] + serine [cytosol]
   Genes: SLC38A5 or SLC38A1 or SLC38A2 or SLC38A4 or SLC6A14
   Evidence: PMID 12845534 Closed in the default model.

1260. MAR08735
   H+ [cytosol] + 2 Na+ [extracellular] + serine [extracellular] => H+ [extracellular] + 2 Na+ [cytosol] + serine [cytosol]
   Genes: SLC38A5 Closed in the default model.

1261. MAR09600
   chloride [extracellular] + 2 Na+ [extracellular] + serine [extracellular] => chloride [cytosol] + 2 Na+ [cytosol] + serine [cytosol]
   Genes: SLC6A9 or SLC6A14 Closed in the default model.

1262. Serine Transport by B0At3
   chloride [extracellular] + Na+ [extracellular] + serine [extracellular] => chloride [cytosol] + Na+ [cytosol] + serine [cytosol]
   Genes: CLTRN and SLC6A18 Closed in the default model.

1263. MAR05787
   Na+ [extracellular] + threonine [extracellular] + tryptophan [cytosol] => Na+ [cytosol] + threonine [cytosol] + tryptophan [extracellular]
   Genes: SLC7A6
   Evidence: PMID 14770309, 14770310 Closed in the default model.

1264. MAR05674
   Na+ [extracellular] + threonine [cytosol] + tryptophan [extracellular] => Na+ [cytosol] + threonine [extracellular] + tryptophan [cytosol]
   Genes: SLC7A6 or SLC7A5
   Evidence: PMID 14770309, 14770310

1265. MAR05789
   Na+ [extracellular] + threonine [extracellular] + tyrosine [cytosol] => Na+ [cytosol] + threonine [cytosol] + tyrosine [extracellular]
   Genes: SLC7A6
   Evidence: PMID 14770309, 14770310 Closed in the default model.

1266. MAR05704
   Na+ [extracellular] + threonine [cytosol] + tyrosine [extracellular] => Na+ [cytosol] + threonine [extracellular] + tyrosine [cytosol]
   Genes: SLC7A6
   Evidence: PMID 14770309, 14770310 Closed in the default model.

1267. MAR05792
   Na+ [extracellular] + proline [cytosol] + threonine [extracellular] => Na+ [cytosol] + proline [extracellular] + threonine [cytosol]
   Genes: SLC7A6
   Evidence: PMID 14770309, 14770310 Closed in the default model.

1268. MAR05744
   Na+ [extracellular] + proline [extracellular] + tyrosine [cytosol] => Na+ [cytosol] + proline [cytosol] + tyrosine [extracellular]
   Genes: SLC7A6
   Evidence: PMID 14770309, 14770310 Closed in the default model.

1269. MAR05701
   Na+ [extracellular] + proline [cytosol] + tyrosine [extracellular] => Na+ [cytosol] + proline [extracellular] + tyrosine [cytosol]
   Genes: SLC7A6
   Evidence: PMID 14770309, 14770310 Closed in the default model.

1270. MAR05748
   Na+ [extracellular] + proline [extracellular] + valine [cytosol] => Na+ [cytosol] + proline [cytosol] + valine [extracellular]
   Genes: SLC7A6
   Evidence: PMID 14770309, 14770310 Closed in the default model.

1271. MAR05777
   Na+ [extracellular] + proline [cytosol] + valine [extracellular] => Na+ [cytosol] + proline [extracellular] + valine [cytosol]
   Genes: SLC7A6
   Evidence: PMID 14770309, 14770310 Closed in the default model.

1272. MAR05749
   Na+ [extracellular] + proline [extracellular] + threonine [cytosol] => Na+ [cytosol] + proline [cytosol] + threonine [extracellular]
   Genes: SLC7A6
   Evidence: PMID 14770309, 14770310 Closed in the default model.

1273. MAR05917
   lysine [extracellular] + proline [cytosol] => lysine [cytosol] + proline [extracellular]
   Genes: SLC7A9 and SLC7A6 and SLC3A1
   Evidence: PMID 14770309, 14770310 Closed in the default model.

1274. MAR05877
   lysine [cytosol] + Na+ [extracellular] + proline [extracellular] => lysine [extracellular] + Na+ [cytosol] + proline [cytosol]
   Genes: SLC7A6
   Evidence: PMID 14770309, 14770310 Closed in the default model.

1275. MAR05919
   lysine [extracellular] + valine [cytosol] => lysine [cytosol] + valine [extracellular]
   Genes: SLC7A9 and SLC7A6 and SLC3A1
   Evidence: PMID 14770309, 14770310 Closed in the default model.

1276. MAR05887
   lysine [cytosol] + Na+ [extracellular] + valine [extracellular] => lysine [extracellular] + Na+ [cytosol] + valine [cytosol]
   Genes: SLC7A6
   Evidence: PMID 14770309, 14770310 Closed in the default model.

1277. MAR05920
   lysine [extracellular] + threonine [cytosol] => lysine [cytosol] + threonine [extracellular]
   Genes: SLC7A9 and SLC7A6 and SLC3A1
   Evidence: PMID 14770309, 14770310 Closed in the default model.

1278. MAR05892
   lysine [cytosol] + Na+ [extracellular] + threonine [extracellular] => lysine [extracellular] + Na+ [cytosol] + threonine [cytosol]
   Genes: SLC7A6
   Evidence: PMID 14770309, 14770310 Closed in the default model.

1279. MAR05922
   isoleucine [cytosol] + lysine [extracellular] => isoleucine [extracellular] + lysine [cytosol]
   Genes: SLC7A9 and SLC7A6 and SLC3A1
   Evidence: PMID 14770309, 14770310 Closed in the default model.

1280. MAR05902
   isoleucine [extracellular] + lysine [cytosol] + Na+ [extracellular] => isoleucine [cytosol] + lysine [extracellular] + Na+ [cytosol]
   Genes: SLC7A6
   Evidence: PMID 14770309, 14770310 Closed in the default model.

1281. MAR05781
   isoleucine [cytosol] + Na+ [extracellular] + valine [extracellular] => isoleucine [extracellular] + Na+ [cytosol] + valine [cytosol]
   Genes: SLC7A6
   Evidence: PMID 14770309, 14770310 Closed in the default model.

1282. MAR05904
   isoleucine [extracellular] + Na+ [extracellular] + ornithine [cytosol] => isoleucine [cytosol] + Na+ [cytosol] + ornithine [extracellular]
   Genes: SLC7A6
   Evidence: PMID 14770309, 14770310 Closed in the default model.

1283. MAR05796
   isoleucine [cytosol] + Na+ [extracellular] + threonine [extracellular] => isoleucine [extracellular] + Na+ [cytosol] + threonine [cytosol]
   Genes: SLC7A6
   Evidence: PMID 14770309, 14770310 Closed in the default model.

1284. MAR09594
   chloride [extracellular] + isoleucine [extracellular] + 2 Na+ [extracellular] => chloride [cytosol] + isoleucine [cytosol] + 2 Na+ [cytosol]
   Genes: SLC6A9 or SLC6A14 Closed in the default model.

1285. MAR05954
   isoleucine [cytosol] + ornithine [extracellular] => isoleucine [extracellular] + ornithine [cytosol]
   Genes: SLC7A9 and SLC7A6 and SLC3A1
   Evidence: PMID 14770309, 14770310 Closed in the default model.

1286. Iso-Leucine Transport by B0At3
   chloride [extracellular] + isoleucine [extracellular] + Na+ [extracellular] => chloride [cytosol] + isoleucine [cytosol] + Na+ [cytosol]
   Genes: CLTRN and SLC6A18 Closed in the default model.

1287. MAR05107
   isoleucine [cytosol] + H+ [inner mitochondria] => H+ [mitochondria] + isoleucine [mitochondria] Closed in the default model.

1288. Transport of Isoleucine, Mitochondrial, EC 1.1.1.42
   isoleucine [cytosol] <=> isoleucine [mitochondria]
   Evidence: PMID 11004451

1289. MAR05864
   Na+ [extracellular] + ornithine [cytosol] + tyrosine [extracellular] => Na+ [cytosol] + ornithine [extracellular] + tyrosine [cytosol]
   Genes: SLC7A6
   Evidence: PMID 14770309, 14770310 Closed in the default model.

1290. MAR05944
   ornithine [extracellular] + tryptophan [cytosol] => ornithine [cytosol] + tryptophan [extracellular]
   Genes: SLC7A9 and SLC7A6 and SLC3A1
   Evidence: PMID 14770309, 14770310 Closed in the default model.

1291. MAR05879
   Na+ [extracellular] + ornithine [cytosol] + proline [extracellular] => Na+ [cytosol] + ornithine [extracellular] + proline [cytosol]
   Genes: SLC7A6
   Evidence: PMID 14770309, 14770310 Closed in the default model.

1292. MAR05945
   ornithine [extracellular] + phenylalanine [cytosol] => ornithine [cytosol] + phenylalanine [extracellular]
   Genes: SLC7A9 and SLC7A6 and SLC3A1
   Evidence: PMID 14770309, 14770310 Closed in the default model.

1293. MAR05889
   Na+ [extracellular] + ornithine [cytosol] + valine [extracellular] => Na+ [cytosol] + ornithine [extracellular] + valine [cytosol]
   Genes: SLC7A6
   Evidence: PMID 14770309, 14770310 Closed in the default model.

1294. MAR05946
   ornithine [extracellular] + tyrosine [cytosol] => ornithine [cytosol] + tyrosine [extracellular]
   Genes: SLC7A9 and SLC7A6 and SLC3A1
   Evidence: PMID 14770309, 14770310 Closed in the default model.

1295. MAR05894
   Na+ [extracellular] + ornithine [cytosol] + threonine [extracellular] => Na+ [cytosol] + ornithine [extracellular] + threonine [cytosol]
   Genes: SLC7A6
   Evidence: PMID 14770309, 14770310 Closed in the default model.

1296. MAR05949
   ornithine [extracellular] + proline [cytosol] => ornithine [cytosol] + proline [extracellular]
   Genes: SLC7A9 and SLC7A6 and SLC3A1
   Evidence: PMID 14770309, 14770310 Closed in the default model.

1297. MAR06301
   lysine [mitochondria] + ornithine [cytosol] + H+ [inner mitochondria] => H+ [mitochondria] + lysine [cytosol] + ornithine [mitochondria]
   Genes: SLC25A15 or SLC25A2
   Evidence: PMID 14598172

1298. MAR06302
   lysine [cytosol] + ornithine [mitochondria] + H+ [inner mitochondria] => H+ [mitochondria] + lysine [mitochondria] + ornithine [cytosol]
   Genes: SLC25A15 or SLC25A2
   Evidence: PMID 14598172

1299. MAR06321
   H+ [cytosol] + lysine [mitochondria] => H+ [mitochondria] + lysine [cytosol]
   Genes: SLC25A15 or SLC25A2
   Evidence: PMID 14598172, 8132483

1300. MAR08016
   lysine [cytosol] => lysine [peroxisome]

1301. MAR08918
   lysine [cytosol] => lysine [nucleus] Closed in the default model.

1302. MAR05105
   H+ [cytosol] + ornithine [mitochondria] => H+ [mitochondria] + ornithine [cytosol]
   Genes: SLC25A15 or SLC25A2
   Evidence: PMID 14598172, 8132483

1303. Mitochondrial Carrier (Mc) Tcdb:2.A.29.19.1
   citrulline [cytosol] + ornithine [mitochondria] => citrulline [mitochondria] + ornithine [cytosol]
   Genes: SLC25A2
   Evidence: PMID 14770309, 14770310 Closed in the default model.

1304. MAR06373
   H+ [extracellular] + proline [extracellular] => H+ [cytosol] + proline [cytosol]
   Genes: SLC36A1 or SLC36A4 or SLC36A3 or SLC36A2
   Evidence: PMID 12748860 Closed in the default model.

1305. MAR04963
   glutamate [mitochondria] + proline [cytosol] => glutamate [cytosol] + proline [mitochondria]
   Evidence: PMID 11004451, 8898903 Closed in the default model.

Subsystem: Transport reactions